# Aminobenzoate degradation - Salmonella enterica subsp. enterica serovar Paratyphi B
KEGG pathway spq00627
Organism: Salmonella enterica subsp. enterica serovar Paratyphi B (Prokaryotes > Bacteria > Enterobacteria > Salmonella)
Genes are placed on KEGG's reference pathway by orthology. The organism may not use every step.
Class: Metabolism > Xenobiotics biodegradation and metabolism

## Reactions
  Benzoyl phosphate => Benzoate. Benzoyl phosphate + H2O <=> Benzoate + Orthophosphate (R01421, EC 3.6.1.7). Catalysed by acylphosphatase: SPAB_02473.
  Phenol => 4-Hydroxybenzoate. 4-Hydroxybenzoate <=> Phenol + CO2 (R01238, EC 4.1.1.61). Catalysed by vanillate/4-hydroxybenzoate decarboxylase subunit C: SPAB_03634; flavin prenyltransferase: SPAB_00615, SPAB_03633; vanillate/4-hydroxybenzoate decarboxylase subunit D: SPAB_03635.
  3-Hydroxy-5-oxohexanoate => 3-Hydroxy-5-oxohexanoyl-CoA. 3-Hydroxy-5-oxohexanoate + Acetyl-CoA <=> 3-Hydroxy-5-oxohexanoyl-CoA + Acetate (R07832, EC 2.8.3.8). Catalysed by acetate CoA-transferase: SPAB_01976.
